Cardiolipin Biosynthesis CL(16:0/i-17:0/18:0/19:0) (SMP0208739)

Organism: Homo sapiens
Category: Metabolite Pathway / Metabolic

Description
Cardiolipin (CL) is an important component of the inner mitochondrial membrane where it constitutes about 20% of the total lipid composition. It is essential for the optimal function of numerous enzymes that are involved in mitochondrial energy metabolism (Wikipedia). Cardiolipin biosynthesis occurs mainly in the mitochondria, but there also exists an alternative synthesis route for CDP-diacylglycerol that takes place in the endoplasmic reticulum. This second route may supplement this pathway. All membrane-localized enzymes are coloured dark green in the image. First, dihydroxyacetone phosphate (or glycerone phosphate) from glycolysis is used by the cytosolic enzyme glycerol-3-phosphate dehydrogenase [NAD(+)] to synthesize sn-glycerol 3-phosphate. Second, the mitochondrial outer membrane enzyme glycerol-3-phosphate acyltransferase esterifies an acyl-group to the sn-1 position of sn-glycerol 3-phosphate to form 1-acyl-sn-glycerol 3-phosphate (lysophosphatidic acid or LPA). Third, the enzyme 1-acyl-sn-glycerol-3-phosphate acyltransferase converts LPA into phosphatidic acid (PA or 1,2-diacyl-sn-glycerol 3-phosphate) by esterifying an acyl-group to the sn-2 position of the glycerol backbone. PA is then transferred to the inner mitochondrial membrane to continue cardiolipin synthesis. Fourth, magnesium-dependent phosphatidate cytidylyltransferase catalyzes the conversion of PA into CDP-diacylglycerol. Fifth, CDP-diacylglycerol--glycerol-3-phosphate 3-phosphatidyltransferase synthesizes phosphatidylglycerophosphate (PGP). Sixth, phosphatidylglycerophosphatase and protein-tyrosine phosphatase dephosphorylates PGP to form phosphatidylglycerol (PG). Last, cardiolipin synthase catalyzes the synthesis of cardiolipin by transferring a phosphatidyl group from a second CDP-diacylglycerol to PG. It requires a divalent metal cation cofactor.

References
PMID 16678169, PMID 21173190, PMID 22409430, PMID 18238778, PMID 24549054, PMID 7772607, PMID 14702039, PMID 17974005